Glutathione metabolism - Leifsonia sp. ZF2019
KEGG pathway leiz00480
Organism: Leifsonia sp. ZF2019 (Prokaryotes > Bacteria > Actinomycetota > Leifsonia)
Projected from a reference pathway through KEGG orthologs, so not all of it need apply to this organism.
Only part of this genome's gene assignments is listed here.
Class: Metabolism > Metabolism of other amino acids

Reactions
* Cys-Gly => Glycine + L-Cysteine. Cys-Gly + H2O <=> L-Cysteine + Glycine (R00899, EC 3.4.11.2). Catalysed by aminopeptidase N: pepN (IT072_09720).
* R-S-Cysteinylglycine => S-Substituted L-cysteine + Glycine. R-S-Cysteinylglycine + H2O <=> S-Substituted L-cysteine + Glycine (R04951, EC 3.4.11.2). Catalysed by aminopeptidase N: pepN.
* NADP+ => NADPH. 6-Phospho-D-gluconate + NADP+ <=> D-Ribulose 5-phosphate + CO2 + NADPH + H+ (R01528, EC 1.1.1.44). Catalysed by 6-phosphogluconate dehydrogenase: gnd (IT072_00015), gndA (IT072_14140).
